A KEGG organism pathway
Organism: Corynebacterium diphtheriae NCTC11397 (Prokaryotes > Bacteria > Actinomycetota > Corynebacterium)
Derived from the reference map by orthology, which does not show that the pathway is active here.

Reactions
* UDP-glucose => UDP-glucuronate. UDP-glucose + H2O + 2 NAD+ <=> UDP-glucuronate + 2 NADH + 2 H+ (R00286, EC 1.1.1.22). Catalysed by UDPglucose 6-dehydrogenase: tuaD (ERS451417_02178).
* Ascorbate => L-Ascorbate 6-phosphate. Protein N(pi)-phospho-L-histidine + Ascorbate <=> Protein histidine + L-Ascorbate 6-phosphate (R07671, EC 2.7.1.194). Catalysed by ascorbate PTS system EIIA or EIIAB component: ulaC (ERS451417_02358); ascorbate PTS system EIIC component: ulaA_2 (ERS451417_02359).

Name of this pathway: Ascorbate and aldarate metabolism - Corynebacterium diphtheriae NCTC11397
KEGG pathway cdip00053
Class: Metabolism > Carbohydrate metabolism
